One subsystem of KEGG-3 (Salb-GEM), a genome-scale metabolic model of Streptomyces albus J1074: 7 reactions and 11 genes.

- H2O + L-Glutamine ⇌ Ammonia + L-Glutamate in the system. L-glutamine amidohydrolase (EC 1.4.1.13, 1.4.7.1, 3.5.1.2, 3.5.1.38), encoded by WP_003951445.1 or WP_003948515.1 or WP_003947027.1 or WP_015508170.1. Included by getKEGGModelFromOrganism (using HMMs)
- H2O + NAD+ + L-Glutamate ⇌ NADH + Ammonia + 2-Oxoglutarate + H+ in the system. L-glutamate:NAD+ oxidoreductase (deaminating) (EC 1.4.1.2, 1.4.1.3), encoded by WP_003949116.1 or WP_003950470.1. Included by getKEGGModelFromOrganism (using HMMs)
- H2O + NADP+ + L-Glutamate ⇌ NADPH + Ammonia + 2-Oxoglutarate + H+ in the system. L-Glutamate:NADP+ oxidoreductase (deaminating) (EC 1.4.1.3, 1.4.1.4, 1.4.1.13), encoded by WP_003949116.1 or WP_015508038.1 or WP_003947522.1. Included by getKEGGModelFromOrganism (using HMMs)
- L-Glutamate ⇌ D-Glutamate in the system. glutamate racemase (EC 5.1.1.3), encoded by WP_003952288.1. Included by getKEGGModelFromOrganism (using HMMs)
- H2O + D-Glutamine ⇌ Ammonia + D-Glutamate in the system. D-Glutamine amidohydrolase (EC 3.5.1.2, 3.5.1.35, 3.5.1.38), encoded by WP_003951445.1 or WP_003948515.1. Included by getKEGGModelFromOrganism (using HMMs)
- ATP + D-Glutamate + UDP-N-acetylmuramoyl-L-alanine ⇌ ADP + Orthophosphate + UDP-N-acetylmuramoyl-L-alanyl-D-glutamate in the system. UDP-N-acetylmuramoyl-L-alanine:D-glutamate ligase(ADP-forming) (EC 6.3.2.9), encoded by WP_003947583.1. Included by getKEGGModelFromOrganism (using HMMs)
- ATP + L-Alanine + UDP-N-acetylmuramate ⇌ ADP + Orthophosphate + UDP-N-acetylmuramoyl-L-alanine in the system. UDP-N-acetylmuramate:L-alanine ligase (ADP-forming) (EC 6.3.2.8), encoded by WP_003951602.1. Included by getKEGGModelFromOrganism (using HMMs)

Genes: WP_003949116.1, WP_003950470.1, WP_015508038.1, WP_003947522.1, WP_003951445.1, WP_003948515.1, WP_003947027.1, WP_015508170.1, WP_003952288.1, WP_003947583.1, WP_003951602.1

Subsystem: D-Glutamine and D-glutamate metabolism